AGORA2 Bacillus wiedmannii BAG2X1 2: Pentose phosphate pathway
Organism: Bacillus wiedmannii BAG2X1 2
20 reactions and 20 genes.

reaction | equation | compartment | EC | gene rule | PMID
DRBK: Deoxyribokinase | ATP + 2-deoxy-D-ribose -> 2-deoxy-D-ribose 5-phosphate(2-) + ADP + proton | cytosol | 2.7.1.15 | Bacillus_wiedmannii_BAG2X1_2__.RAST.CDS.5258 | -
DRPAr: 2-Deoxy-D-ribose-5-phosphate acetaldehyde-lyase | 2-deoxy-D-ribose 5-phosphate(2-) <-> Acetaldehyde + Glyceraldehyde 3-phosphate | cytosol | 4.1.2.4 | Bacillus_wiedmannii_BAG2X1_2__.RAST.CDS.4035 | -
TALA: Transaldolase | Glyceraldehyde 3-phosphate + Sedoheptulose 7-phosphate <-> D-Erythrose 4-phosphate + D-Fructose 6-phosphate | cytosol | 2.2.1.2 | 1053180.3.2268_41.peg or 1053180.3.5183_41.peg | -
FBA3: Sedoheptulose 1,7-bisphosphate D-glyceraldehyde-3-phosphate-lyase | Sedoheptulose 1,7-bisphosphate <-> Dihydroxyacetone phosphate + D-Erythrose 4-phosphate | cytosol | 4.1.2.13 | Bacillus_wiedmannii_BAG2X1_2__.RAST.CDS.232 | -
TKT2: Transketolase | D-Erythrose 4-phosphate + D-xylulose 5-phosphate(2-) <-> D-Fructose 6-phosphate + Glyceraldehyde 3-phosphate | cytosol | 2.2.1.1 | 1053180.3.1988_42.peg | -
TKT1: Transketolase | alpha-D-Ribose 5-phosphate + D-xylulose 5-phosphate(2-) <-> Glyceraldehyde 3-phosphate + Sedoheptulose 7-phosphate | cytosol | 2.2.1.1 | 1053180.3.1988_42.peg | -
PFK_3: ATPSedoheptulose 7-phosphate 1-phosphotransferase | ATP + Sedoheptulose 7-phosphate -> ADP + proton + Sedoheptulose 1,7-bisphosphate | cytosol | 2.7.1.11 | Bacillus_wiedmannii_BAG2X1_2__.RAST.CDS.986 | -
r0570: 2-Deoxy-D-Ribose 1-Phosphate 1, 5-Phosphomutase Ec:5.4.2.7 | 2-Deoxy-D-ribose 1-phosphate <-> 2-deoxy-D-ribose 5-phosphate(2-) | cytosol | 5.4.2.7 | Bacillus_wiedmannii_BAG2X1_2__.RAST.CDS.1504 | -
G6PBDH: beta-D-Glucose-6-phosphateNADP+ 1-oxoreductase | beta-D-glucose 6-phosphate + Nicotinamide adenine dinucleotide phosphate <-> 6-phospho-D-glucono-1,5-lactone + proton + Nicotinamide adenine dinucleotide phosphate - reduced | cytosol | 1.1.1.49 | 1053180.3.2266_46.peg | -
PGL: 6-Phosphogluconolactonase | 6-phospho-D-glucono-1,5-lactone + Water -> 6-Phospho-D-gluconate + proton | cytosol | 3.1.1.31 | 1053180.3.2270_32.peg | -
GND: Phosphogluconate Dehydrogenase | 6-Phospho-D-gluconate + Nicotinamide adenine dinucleotide phosphate -> Carbon dioxide + Nicotinamide adenine dinucleotide phosphate - reduced + D-ribulose 5-phosphate(2-) | cytosol | 1.1.1.351, 1.1.1.44 | 1053180.3.2267_18.peg or 1053180.3.3564_18.peg | -
RPE: Ribulose 5-Phosphate 3-Epimerase | D-ribulose 5-phosphate(2-) <-> D-xylulose 5-phosphate(2-) | cytosol | 5.1.3.1 | Bacillus_wiedmannii_BAG2X1_2__.RAST.CDS.1743 | -
RPI: Ribose-5-Phosphate Isomerase | alpha-D-Ribose 5-phosphate <-> D-ribulose 5-phosphate(2-) | cytosol | 5.3.1.6 | 1053180.3.246_40.peg or 1053180.3.2957_39.peg | -
G6PDH2: glucose 6-phosphate dehydrogenase | D-Glucose 6-phosphate + Nicotinamide adenine dinucleotide phosphate -> 6-phospho-D-glucono-1,5-lactone + proton + Nicotinamide adenine dinucleotide phosphate - reduced | cytosol | - | 1053180.3.2266_46.peg | -
GNK: gluconokinase | ATP + D-gluconate -> 6-Phospho-D-gluconate + ADP + proton | cytosol | 2.7.1.12 | Bacillus_wiedmannii_BAG2X1_2__.RAST.CDS.2297 or Bacillus_wiedmannii_BAG2X1_2__.RAST.CDS.3617 | -
GNOX: beta-D-Glucose:NAD+ 1-oxoreductase | beta D-glucose + Nicotinamide adenine dinucleotide <-> Gluconolactone + proton + Nicotinamide adenine dinucleotide - reduced | cytosol | 1.1.1.47 | 1053180.3.1587_16.peg or 1053180.3.845_16.peg | -
GNOXy: beta-D-Glucose:NADP+ 1-oxoreductase | beta D-glucose + Nicotinamide adenine dinucleotide phosphate <-> Gluconolactone + proton + Nicotinamide adenine dinucleotide phosphate - reduced | cytosol | 1.1.1.47 | 1053180.3.1587_16.peg or 1053180.3.845_16.peg | -
PPM: Phosphopentomutase | alpha-D-Ribose 1-phosphate <-> alpha-D-Ribose 5-phosphate | cytosol | 5.4.2.-, 5.4.2.2, 5.4.2.7 | Bacillus_wiedmannii_BAG2X1_2__.RAST.CDS.1504 | -
PRPPS: Phosphoribosylpyrophosphate Synthetase | ATP + alpha-D-Ribose 5-phosphate <-> AMP + proton + 5-Phospho-alpha-D-ribose 1-diphosphate | cytosol | 2.7.6.1 | Bacillus_wiedmannii_BAG2X1_2__.RAST.CDS.28 | -
RBK: Ribokinase | ATP + D-ribose -> ADP + proton + alpha-D-Ribose 5-phosphate | cytosol | 2.7.1.15 | Bacillus_wiedmannii_BAG2X1_2__.RAST.CDS.5258 | -